One subsystem of 61171.3 (emmamglass/ProbioticsAndWomensHealth), a genome-scale metabolic model of Holdemania filiformis: 7 reactions and 5 genes.
The model file names no subsystems; reactions are grouped by the subsystem or pathway that their identifiers have in BiGG, VMH, KEGG or MetaCyc, so a group may be only a fragment of its pathway.
The model names genes by KEGG entries, such as btrh:F543_17070. These are probably homologs, not this organism's own genes.

1. Endotoxin Synthesis (myristoyl transferase), EC 2.3.1.-
   kdo2-lipid a + ACP <-> Lauroyl-KDO2-lipid IV(A) + Myristoyl-ACP  (cytosol)
   Genes: btrh:F543_17070

2. D-Glycero-Alpha-D-Manno-Heptose 1,7-Bisphosphate 7-Phosphohydrolase, EC 3.1.3.83
   (5R)-5-[(1R)-1-hydroxy-2-(phosphonatooxy)ethyl]-1-O-phosphonato-alpha-D-lyxopyranose + H2O <-> 1-O-phosphonato-D-glycero-alpha-D-manno-heptopyranose + Phosphate  (cytosol)
   Genes: faa:HMPREF0389_01481

3. D-Glycero-Beta-D-Manno-Heptose 1,7-Bisphosphate 7-Phosphohydrolase, EC 3.1.3.82
   D-Glycero-D-manno-heptose1-7-bisphosphate + H2O <-> D-Glycero-D-manno-heptose1-phosphate + Phosphate  (cytosol)
   Genes: faa:HMPREF0389_01481

4. sedoheptulose 7-phosphate isomerase, EC 5.3.1.28
   Sedoheptulose7-phosphate <-> D-Glycero-D-manno-heptose7-phosphate  (cytosol)
   Genes: rud:TH61_04170

5. D-glycero-alpha-D-manno-heptose 7-phosphate aldose-ketose-isomerase, EC 5.3.1.28
   Sedoheptulose7-phosphate <-> (5R)-5-[(1R)-1-hydroxy-2-(phosphonatooxy)ethyl]-alpha-D-lyxopyranose  (cytosol)
   Genes: rud:TH61_04170

6. 3-Deoxy-Manno-Octulosonate-8-Phosphatase, EC 3.1.3.45
   3-Deoxy-D-manno-octulosonate8-phosphate + H2O -> KDO + Phosphate  (cytosol)
   Genes: nsa:Nitsa_0941

7. Udp-2,3-Bis(3-Hydroxytetradecanoyl)Glucosamine:2,3-Bis-(3-Hydroxytetradecanoyl)-Alpha-D-Glucosaminyl-1-Phosphate 2,3-Bis(3-Hydroxytetradecanoyl)-Glucosaminyltransferase, EC 2.4.1.182
   UDP-2,3-bis(3-hydroxytetradecanoyl)glucosamine + Lipid X <-> Lipid A disaccharide + UDP  (cytosol)
   Genes: bacc:BRDCF_p905

Subsystem: Lipopolysaccharide biosynthesis